AGORA2 Escherichia coli TW15901: Galactose metabolism
Organism: Escherichia coli TW15901
11 reactions and 12 genes.

- D-Galactonate -> 2-Dehydro-3-deoxy-D-galactonate + H2O in the cytosol. galactonate dehydratase (EC 4.2.1.6), encoded by BD75_RS03625.
- 2-Dehydro-3-deoxy-D-galactonate + ATP -> 2-Dehydro-3-deoxy-D-galactonate 6-phosphate + ADP + H+ in the cytosol. 2-dehydro-3-deoxygalactonokinase (EC 2.7.1.58), encoded by BD75_RS03615.
- 2-Dehydro-3-deoxy-D-galactonate 6-phosphate <-> Glyceraldehyde 3-phosphate + Pyruvate in the cytosol. 2-dehydro-3-deoxy-6-phosphogalactonate aldolase (EC 4.1.2.21), encoded by BD75_RS03620.
- D-Tagatose 1,6-biphosphate <-> Dihydroxyacetone phosphate + Glyceraldehyde 3-phosphate in the cytosol. Tagatose-bisphosphate aldolase (EC 4.1.2.40), encoded by BD75_RS06530.
- Galactitol 1-phosphate + NAD+ <-> H+ + NADH + D-Tagatose 6-phosphate in the cytosol. Galactitol-1-phosphate dehydrogenase (EC 1.1.1.251), encoded by BD75_RS11330.
- H2O + Lactose -> D-Galactose + D-glucose in the cytosol. b-galactosidase (EC 3.2.1.23), encoded by BD75_RS20595.
- ATP + D-Galactose -> ADP + D-galactopyranose 1-phosphate + H+ in the cytosol. Galactokinase (EC 2.7.1.6), encoded by BD75_RS18680.
- D-galactopyranose 1-phosphate + H+ + UTP <-> Diphosphate + UDP-D-galactose(2-) in the cytosol. Galactose-1-Phosphate Uridylyltransferase (EC 2.7.7.10, 2.7.7.64), encoded by BD75_RS18675.
- UDPglucose <-> UDP-D-galactose(2-) in the cytosol. UDPglucose 4-Epimerase (EC 5.1.3.2), encoded by BD75_RS18670 or BD75_RS11570.
- D-galactopyranose 1-phosphate + UDPglucose <-> D-Glucose 1-phosphate + UDP-D-galactose(2-) in the cytosol. UDPglucose-Hexose-1-Phosphate Uridylyltransferase (EC 2.7.7.12), no gene assigned.
- D-Glucose 1-phosphate + H+ + UTP <-> Diphosphate + UDPglucose in the cytosol. UTP-Glucose-1-Phosphate Uridylyltransferase (EC 2.7.7.9), encoded by BD75_RS15355 or BD75_RS11575.

Genes: BD75_RS03615, BD75_RS03620, BD75_RS03625, BD75_RS18680, BD75_RS18675, BD75_RS15355, BD75_RS11575, BD75_RS11330, BD75_RS20595, BD75_RS06530, BD75_RS18670, BD75_RS11570